# Cardiolipin Biosynthesis CL(i-12:0/a-13:0/16:0/i-20:0) (PW356284)

Organism: Homo sapiens
Category: Metabolic

## Reactions among these elements
1. Dihydroxyacetone phosphate + NADH => Glycerol 3-phosphate + NAD; enzyme: Glycerol-3-phosphate dehydrogenase [NAD(+)], cytoplasmic (GPD1)
2. Isododecanoyl-CoA + Glycerol 3-phosphate => Coenzyme A + LysoPA(i-12:0/0:0); enzyme: Glycerol-3-phosphate acyltransferase (GPAM)
3. LysoPA(i-12:0/0:0) + Anteisotridecanoyl-CoA => PA(i-12:0/a-13:0) + Coenzyme A; enzyme: 1-Acyl-sn-glycerol-3-phosphate acyltransferase epsilon (AGPAT5)
4. Cytidine triphosphate + PA(i-12:0/a-13:0) => Pyrophosphate + CDP-DG(i-12:0/a-13:0); enzyme: Phosphatidate cytidylyltransferase 2 (CDS2)
5. CDP-DG(i-12:0/a-13:0) + Glycerol 3-phosphate => PGP(i-12:0/a-13:0) + Cytidine monophosphate; enzyme: CDP-diacylglycerol--glycerol-3-phosphate 3-phosphatidyltransferase, mitochondrial (PGS1)

## Proteins
Glycerol-3-phosphate dehydrogenase [NAD(+)], cytoplasmic (GPD1, P21695); 1-Acyl-sn-glycerol-3-phosphate acyltransferase epsilon (AGPAT5, Q9NUQ2); Phosphatidate cytidylyltransferase 2 (CDS2, O95674); CDP-diacylglycerol--glycerol-3-phosphate 3-phosphatidyltransferase, mitochondrial (PGS1, Q32NB8); Phosphatidylglycerophosphatase and protein-tyrosine phosphatase 1 (PTPMT1, Q8WUK0); Cardiolipin synthase (CRLS1, Q9UJA2); Glycerol-3-phosphate acyltransferase

## Genes in the diagram
GPAM

## Metabolites
Anteisotridecanoyl-CoA; CDP-DG(i-12:0/a-13:0); Coenzyme A; Cytidine monophosphate; Cytidine triphosphate; Dihydroxyacetone phosphate; Glycerol 3-phosphate; Hydrogen Ion; Isododecanoyl-CoA; LysoPA(i-12:0/0:0); NAD; NADH; PA(i-12:0/a-13:0); PG(16:0/16:0); PGP(i-12:0/a-13:0); Phosphate; Pyrophosphate; Water

## Summary
Cardiolipin (CL) is an important component of the inner mitochondrial membrane where it constitutes about 20% of the total lipid composition. It is essential for the optimal function of numerous enzymes that are involved in mitochondrial energy metabolism (Wikipedia). Cardiolipin biosynthesis occurs mainly in the mitochondria, but there also exists an alternative synthesis route for CDP-diacylglycerol that takes place in the endoplasmic reticulum. This second route may supplement this pathway. All membrane-localized enzymes are coloured dark green in the image. First, dihydroxyacetone phosphate (or glycerone phosphate) from glycolysis is used by the cytosolic enzyme glycerol-3-phosphate dehydrogenase [NAD(+)] to synthesize sn-glycerol 3-phosphate. Second, the mitochondrial outer membrane enzyme glycerol-3-phosphate acyltransferase esterifies an acyl-group to the sn-1 position of sn-glycerol 3-phosphate to form 1-acyl-sn-glycerol 3-phosphate (lysophosphatidic acid or LPA). Third, the enzyme 1-acyl-sn-glycerol-3-phosphate acyltransferase converts LPA into phosphatidic acid (PA or 1,2-diacyl-sn-glycerol 3-phosphate) by esterifying an acyl-group to the sn-2 position of the glycerol backbone. PA is then transferred to the inner mitochondrial membrane to continue cardiolipin synthesis. Fourth, magnesium-dependent phosphatidate cytidylyltransferase catalyzes the conversion of PA into CDP-diacylglycerol. Fifth, CDP-diacylglycerol--glycerol-3-phosphate 3-phosphatidyltransferase synthesizes phosphatidylglycerophosphate (PGP). Sixth, phosphatidylglycerophosphatase and protein-tyrosine phosphatase dephosphorylates PGP to form phosphatidylglycerol (PG). Last, cardiolipin synthase catalyzes the synthesis of cardiolipin by transferring a phosphatidyl group from a second CDP-diacylglycerol to PG. It requires a divalent metal cation cofactor.

## References
PMID 16678169, PMID 21173190, PMID 22409430, PMID 16460752